# De Novo Triacylglycerol Biosynthesis TG(18:0/20:0/20:0) (SMP0065944, PW066954)

Organism: Mus musculus
Category: Metabolite Pathway / Metabolic
Propagated by homology from SMP0015944

## Summary
A triglyceride (TG, triacylglycerol, TAG, or triacylglyceride) is an ester derived from glycerol and three fatty acids. Triglycerides are the main constituents of body fat in humans and other animals, as well as vegetable fat. They are also present in the blood to enable the bidirectional transference of adipose fat and blood glucose from the liver, and are a major component of human skin oils (Wikipedia). De novo biosynthesis of triglycerides is also known as the phosphatidic acid pathway, and it is mainly associated with the liver and adipose tissue. All membrane-localized enzymes are coloured dark green in the image. First, dihydroxyacetone phosphate (or glycerone phosphate) from glycolysis is used by the cytosolic enzyme glycerol-3-phosphate dehydrogenase [NAD(+)] to synthesize sn-glycerol 3-phosphate. Second, the mitochondrial outer membrane enzyme glycerol-3-phosphate acyltransferase esterifies an acyl-group to the sn-1 position of sn-glycerol 3-phosphate to form 1-acyl-sn-glycerol 3-phosphate (lysophosphatidic acid or LPA). The next three steps are localized to the endoplasmic reticulum membrane. The enzyme 1-acyl-sn-glycerol-3-phosphate acyltransferase converts LPA into phosphatidic acid (1,2-diacyl-sn-glycerol 3-phosphate) by esterifying an acyl-group to the sn-2 position of the glycerol backbone. Next, magnesium-dependent phosphatidate phosphatase catalyzes the conversion of phosphatidic acid into diacylglycerol. Last, the enzyme diacylglycerol O-acyltransferase synthesizes triacylglycerol from diacylglycerol and a fatty acyl-CoA.

## Reactions
1. NADH + Dihydroxyacetone phosphate + Hydrogen Ion => NAD + Glycerol 3-phosphate; catalyst: Glycerol-3-phosphate dehydrogenase [NAD(+)], cytoplasmic (Gpd1)
2. Stearoyl-CoA + Glycerol 3-phosphate => Coenzyme A + LPA(18:0/0:0); catalyst: Glycerol-3-phosphate acyltransferase 1, mitochondrial (Gpam)
3. Transport: LPA(18:0/0:0) [Mitochondrial Outer Membrane] => LPA(18:0/0:0) [Endoplasmic Reticulum Membrane]
4. Eicosanoyl-CoA + LPA(18:0/0:0) => Coenzyme A + PA(18:0/20:0); catalyst: 1-acyl-sn-glycerol-3-phosphate acyltransferase beta (Agpat2)
5. PA(18:0/20:0) + Water => DG(18:0/20:0/0:0) + Phosphate; catalyst: Phosphatidate phosphatase LPIN1 (Lpin1)
6. Eicosanoyl-CoA + DG(18:0/20:0/0:0) => Coenzyme A + TG(18:0/20:0/20:0)[iso3]; catalyst: Diacylglycerol O-acyltransferase 1 (Dgat1)

## Linked pathways
Glycolysis via Dihydroxyacetone phosphate

## Proteins
Diacylglycerol O-acyltransferase 1 (Dgat1, Q9Z2A7); Glycerol-3-phosphate acyltransferase 1, mitochondrial (Gpam, Q61586); Phosphatidate phosphatase LPIN1 (Lpin1, Q91ZP3); 1-acyl-sn-glycerol-3-phosphate acyltransferase beta (Agpat2, Q8K3K7); Glycerol-3-phosphate dehydrogenase [NAD(+)], cytoplasmic (Gpd1, P13707)

## Metabolites
Coenzyme A; DG(18:0/20:0/0:0); Dihydroxyacetone phosphate; Eicosanoyl-CoA; Glycerol 3-phosphate; Hydrogen Ion; LPA(18:0/0:0); NAD; NADH; PA(18:0/20:0); Phosphate; Stearoyl-CoA; TG(18:0/20:0/20:0)[iso3]; Water

## References
PMID 8944226, PMID 3027100, PMID 3755721, PMID 3015943, PMID 11792863, PMID 11138012, PMID 16141072